Pterin biosynthesis in Bacteroides fragilis YCH46
Subsystem of Bacteroides_fragilis_YCH46_SEED_model (yw595/SEED), a genome-scale metabolic model of Bacteroides fragilis YCH46. It holds 4 reactions and 1 gene.

1. GTP 7,8-8,9-dihydrolase (rxn00302), EC 3.5.4.16
   H2O + GTP → Formamidopyrimidine nucleoside triphosphate  (cytosol)
   Genes: peg.4007

2. Formamidopyrimidine nucleoside triphosphate 7,8-8,9-dihydrolase (rxn03419), EC 3.5.4.16
   H2O + Formamidopyrimidine nucleoside triphosphate ⇌ Formate + H+ + 2,5-Diaminopyrimidine nucleoside triphosphate  (cytosol)
   Genes: peg.4007

3. GTP 7,8-8,9-dihydrolase (rxn03421), EC 3.5.4.16
   2,5-Diaminopyrimidine nucleoside triphosphate ⇌ 2,5-Diamino-6-(5'-triphosphoryl-3',4'-trihydroxy-2'-oxopentyl)- amino-4-oxopyrimidine  (cytosol)
   Genes: peg.4007

4. 2-Amino-4-hydroxy-6-(erythro-1,2,3-trihydroxypropyl) (rxn03174), EC 3.5.4.16
   2,5-Diamino-6-(5'-triphosphoryl-3',4'-trihydroxy-2'-oxopentyl)- amino-4-oxopyrimidine → H2O + 7,8-Dihydroneopterin 3'-triphosphate  (cytosol)
   Genes: peg.4007